MetaCyc:CMP phosphorylation in an organism or community that the file does not name
Subsystem of Model Exported from COBRA Toolbox (emilpaulitz/PCM), a genome-scale metabolic model of an organism or community that the file does not name. It holds 3 reactions and 1 gene.

1. ATP:CMP phosphotransferase
   Adenosine 5-triphosphate + Cytidine 5-monophosphate → Adenosine 5-diphosphate + CDP  (chloroplast)
   Note: Imported from aragem model, gpr from Uniprot

2. ATP:CMP phosphotransferase (reversible)
   Adenosine 5-diphosphate + CDP → Adenosine 5-triphosphate + Cytidine 5-monophosphate  (chloroplast)
   Note: Imported from aragem model, gpr from Uniprot

3. ATP:CDP phosphotransferase, EC 2.7.4.6
   Adenosine 5-triphosphate + CDP → Adenosine 5-diphosphate + Cytidine triphosphate  (chloroplast)
   Genes: ATShahdara_5G61810